SRR9220579.asm1 (Gibbons-Lab/2021_microbiome_course_data), a genome-scale metabolic model of an organism or community that the file does not name: subsystems with one or two reactions
The model file names no subsystems; reactions are grouped by the subsystem or pathway that their identifiers have in BiGG, VMH, KEGG or MetaCyc, so a group may be only a fragment of its pathway.

Alternate Carbon
- H+ + L-Lactaldehyde + NADPH <-> 1,3-Propanediol + NADP+ in the cytosol. 1,3-propanediol dehydrogenase, encoded by k141_953_23.

Pantothenate and CoA biosynthesis
- 2-Dehydropantoate <-> 3-Methyl-2-oxobutanoate + Formaldehyde in the cytosol. 2-dehydropantoate formaldehyde-lyase (3-methyl-2-oxobutanoate-forming) (EC 2.1.2.11, 4.1.2.12), encoded by k141_917_3.
- Beta-Alanine + ATP + (R)-Pantoate -> AMP + H+ + (R)-Pantothenate + Diphosphate in the cytosol. Pantoate---beta-alanine ligase (EC 6.3.2.1), encoded by k141_917_4.

Ubiquinone and other terpenoid-quinone biosynthesis
- 2-Oxoglutarate + H+ + Isochorismate <-> 2-Succinyl-6-hydroxy-2,4-cyclohexadiene-1-carboxylate + CO2 + Pyruvate in the cytosol. 2 succinyl 6 hydroxy 2 4 cyclohexadiene 1 carboxylate synthase (EC 2.2.1.9, 2.5.1.64, 4.1.1.71, 4.1.3.-, 4.2.99.20), encoded by k141_1822_11.
- All-trans-Heptaprenyl diphosphate + Isopentenyl diphosphate -> All-trans-Octaprenyl diphosphate + Diphosphate in the cytosol. R05611, encoded by k141_882_35.

Alanine, aspartate and glutamate metabolism
- 2-Oxoglutarate + Beta-Alanine <-> L-Glutamate + Malonate semialdehyde in the cytosol. 3-Aminopropanoate 2-oxoglutarate aminotransferase, encoded by k141_731_6 or k141_97_44.

Benzoate degradation
- CoA + 3-Oxoadipyl-CoA -> Acetyl-CoA + Succinyl-CoA in the cytosol. 3-oxoadipyl-CoA thiolase (EC 2.3.1.16, 2.3.1.174), encoded by k141_1584_30 or k141_548_90.

Urea cycle and metabolism of amino groups
- 4-Aminobutanal + H2O + NADP+ <-> 4-Aminobutanoate + 2 H+ + NADPH in the cytosol. 4-Aminobutyraldehyde:NAD+ oxidoreductase (EC 1.2.1.3), encoded by k141_944_13.

Cofactor and Prosthetic Group Biosynthesis, Thiamine Metabolism
- 4-Hydroxy-benzyl alcohol + NAD+ <-> 4-Hydroxybenzaldehyde + H+ + NADH in the cytosol. 4 hydroxy benzyl alcohol dehydrogenase, no gene assigned.

penicillin breakdown
- 6 Aminopenicillanic acid [extracellular space] <-> 6 Aminopenicillanic acid [periplasm]. 6 aminopenicillanic acid transport via outer membrane porin, encoded by k141_1241_2 or k141_143_21 or k141_1653_20 or k141_727_25.
- Penicillin G C16H18N2O4S [extracellular space] <-> Penicillin G C16H18N2O4S [periplasm]. Penicillin transport via outer membrane porin, encoded by k141_1241_2 or k141_143_21 or k141_1653_20 or k141_727_25.

PHB byosynthesis
- Acetoacetyl-CoA + H+ + NADPH <-> (R)-3-Hydroxybutyryl-CoA + NADP+ in the cytosol. Acetoacetyl CoA reductase (EC 1.1.1.36), encoded by k141_1399_4.

Aminosugars metabolism
- N-Acetyl-D-glucosamine 6-phosphate <-> N-Acetyl-D-glucosamine 1-phosphate in the cytosol. Phosphoacetylglucosamine mutase (EC 5.4.2.3), encoded by k141_882_24.

Amino acid metabolism: Valine, Leucine and Isoleucine biosynthesis
- 2-(alpha-Hydroxyethyl)thiamine diphosphate + Pyruvate -> (S)-2-Acetolactate + Thiamine diphosphate in the cytosol. Acetolactate synthase (step 2), encoded by k141_1715_33 or k141_1715_34 or k141_917_24.

Alternate Carbon, Butanediol Metabolism
- R Acetoin + CoA + NAD+ -> Acetaldehyde + Acetyl-CoA + H+ + NADH in the cytosol. Acetoin dehydrogenase, encoded by k141_1830_26 or k141_917_22.

Vitamins & Cofactor Biosynthesis
- Adenosyl cobinamide + H2O <-> Adenosyl-cobyric acid + 1-Aminopropan-2-ol in the cytosol. MNXR85327 (EC 3.5.1.90), no gene assigned.

Coenzymes and prosthetic groups
- 5-amino-1-(5-phospho-D-ribosyl)imidazole + H2O -> 4-Amino-5-hydroxymethyl-2-methylpyrimidine + Glycolaldehyde + 0.5 O2 + Phosphate in the cytosol. 4 amino 5 hydroxymethyl 2 methylpyrimidine synthetase, encoded by k141_703_15.
- Dethiobiotin + 2 Sulfur -> Biotin + Hydrogen sulfide in the cytosol. Biotin synthase (EC 2.8.1.6), encoded by k141_134_2.

Amino acid metabolism: Cysteine and Methionine metabolism
- O Acetyl L homoserine + Hydrogen sulfide -> Acetate + L-Homocysteine + H+ in the cytosol. O-aceytlhomoserine thiol lyase, encoded by k141_742_2.

IMP Biosynthesis
- 5-amino-1-(5-phospho-D-ribosyl)imidazole + CO2 <-> 5-amino-1-(5-phospho-D-ribosyl)imidazole-4-carboxylate + H+ in the cytosol. Phosphoribosylaminoimidazole carboxylase (EC 4.1.1.21), encoded by k141_326_10 or (k141_326_10 and k141_326_11).

Stickland Reaction
- (S)-3-Methyl-2-oxopentanoate + L-Glutamate <-> 2-Oxoglutarate + L-Isoleucine in the cytosol. Branched-chain-amino-acid transaminase, encoded by k141_548_6.
- 2-Oxoglutarate + D-Alanine <-> D-Glutamate + Pyruvate in the cytosol. D-alanine transaminase (EC 2.6.1.21), encoded by k141_548_6 or k141_697_57.

Ubiquinone Biosynthesis
- 2-Demethylmenaquinone 8 + S-Adenosyl-L-methionine + H+ -> S-Adenosyl-L-homocysteine + Menaquinol 8 in the cytosol. S-adenosylmethione:2-demthylmenaquinone methyltransferase (menaquinone 8), encoded by k141_548_80.

beta-Alanine metabolism
- L-Carnosine + H2O -> Beta-Alanine + L-Histidine in the cytosol. Nalpha-(beta-alanyl)-L-histidine hydrolase IR, encoded by k141_1653_24.
- Beta-Alanine + Pyruvate <-> L-Alanine + Malonate semialdehyde in the cytosol. B alanine pyruvate aminotransferase (EC 2.6.1.18), encoded by k141_134_1.

Cofactor and Prosthetic Group Biosynthesis, Pantothenate and CoA Biosynthesis
- ATP + H+ + Pantetheine 4'-phosphate -> Dephospho-CoA + Diphosphate in the cytosol. ATP:pantetheine-4'-phosphate adenylyltransferase (EC 2.7.7.3), encoded by k141_1292_32.

Urea cycle/amino group metabolism
- L-Arginine + H2O -> Ornithine + Urea in the cytosol. Arginase (EC 3.5.3.1), encoded by k141_741_12.

ARG transport
- L-Arginine [extracellular space] + Ornithine [cytosol] <-> L-Arginine [cytosol] + Ornithine [extracellular space]. Arginine/ornithine antiporter, encoded by k141_522_1 or k141_883_18.

Alternate Carbon and Nitrogen source, Ectoine Metabolism
- L-2,4-Diaminobutanoate + 2-Oxoglutarate + H+ <-> L-Aspartate 4-semialdehyde + L-Glutamate in the cytosol. DABA aminotransferase, encoded by k141_97_44.
- L-Aspartate 4-semialdehyde + H2O + NADP+ -> L-Aspartate + 2 H+ + NADPH in the cytosol. L aspartate semialdehyde dehydrogenase  NADP, encoded by k141_731_5.

ROS Detoxification
- 2 Hydrogen peroxide -> 2 H2O + O2 in the cytosol. Catalase (EC 1.11.1.21, 1.11.1.6), encoded by k141_100_48 or k141_697_97.
- 2 H+ + 2 Superoxide anion -> Hydrogen peroxide + O2 in the cytosol. Superoxide dismutase (EC 1.15.1.1), encoded by k141_100_9 or k141_335_31.

Glycerolipid Synthesis
- CDP-Diacylglycerol Hp specific + H2O -> CMP + 2 H+ + Phosphatidic acid Hp specific in the cytosol. CDAPPA HP (EC 3.6.1.26), encoded by k141_100_20.
- CTP + H+ + Phosphatidic acid Hp specific <-> CDP-Diacylglycerol Hp specific + Diphosphate in the cytosol. DASYN HP (EC 2.7.7.41), encoded by k141_1713_40.

Other function
- Choline + FAD -> Betaine aldehyde + FADH2 in the cytosol. Choline dehydrogenase  FAD dependent (EC 1.1.99.1), encoded by k141_1622_15.

Carbon metabolism
- Carbon monoxide + 2 Oxidized ferredoxin + H2O <-> CO2 + 2 Reduced ferredoxin + 2 H+ in the cytosol. MNXR26399, encoded by k141_1216_5 and k141_1216_7.

Sulfite metabolism
- Hydrogen cyanide + Thiosulfate -> H+ + Sulfite + Thiocyanate in the cytosol. Cyanide sulfurtransferase (EC 2.8.1.1), encoded by k141_304_42 or k141_697_71 or k141_731_12 or k141_956_2.
- Mercaptopyruvate + Sulfite -> Pyruvate + Thiosulfate in the cytosol. 3-Mercaptopyruvate:Cyanide Sulfurtransferase, encoded by k141_697_71.

Aromatic Compounds Degradation, Phenylacetyl CoA Catabolom
- 2 Ferricytochrome c C42H52FeN8O6S2 [cytosol] + Reduced pyrroloquinoline-quinone [periplasm] -> 2 Ferrocytochrome c C42H53FeN8O6S2 [cytosol] + Pyrroloquinoline-quinone [periplasm]. Cytochrome c reductase  pqq dependent, no gene assigned.
- Phenylethyl alcohol + Pyrroloquinoline-quinone + H+ -> Phenylacetaldehyde + Reduced pyrroloquinoline-quinone in the periplasm. PhenylethylalcoholPQQ oxidoreductase, encoded by k141_917_14.

UTP/CTP de novo Synthesis
- (S)-Dihydroorotate + Menaquinone 6 -> Menaquinol 6 + Orotate in the cytosol. DHORD3 (EC 1.3.3.1), encoded by k141_1184_61.

Alternate Carbon, Ascorbate and Aldarate Metabolism
- 2,5-diketo-D-gluconate + H+ + NADPH -> 2-Dehydro-D-gluconate + NADP+ in the cytosol. 2 5 diketo D gluconate reductase, encoded by k141_906_4.

Pyrimidine catabolism
- 5,6-dihydrouracil + NADP+ <-> H+ + NADPH + Uracil in the cytosol. Dihydrouracil dehydrogenase (NADP) (EC 1.3.1.2), encoded by k141_1510_14 or (k141_1510_14 and k141_882_61).

Methionine Salvage
- 2,3-diketo-5-methylthio-1-phosphopentane + H2O -> 1,2-Dihydroxy-5-(methylthio)pent-1-en-3-one + Phosphate in the cytosol. Enolase-phosphatase E1 (EC 3.1.3.77), no gene assigned.

Methane metabolism
- Formate + NAD+ -> CO2 + NADH in the cytosol. Formate dehydrogenase (EC 1.2.1.2), encoded by k141_1116_1 or k141_184_125 or k141_323_10 or k141_394_23 or k141_587_1 or k141_678_39 or (k141_1551_7 and k141_587_1) or (k141_1551_10 and k141_1551_11 and k141_1551_12 and k141_1551_9).

Photosynthesis
- 2 Reduced ferredoxin + H+ + NADP+ <-> 2 Oxidized ferredoxin + NADPH in the cytosol. Ferredoxin---NADP+ reductase (EC 1.18.1.2), encoded by k141_1830_24 or (k141_1184_59 and k141_1830_24).

Cholesterol metabolism
- Farnesyl diphosphate + Isopentenyl diphosphate -> Geranylgeranyl diphosphate + Diphosphate in the cytosol. Farnesyltranstransferase (EC 2.5.1.29), encoded by k141_1713_39 or k141_784_26 or k141_882_35.

Putative Transporters
- D-Glucarate [extracellular space] + H+ [extracellular space] -> D-Glucarate [cytosol] + H+ [cytosol]. D-glucarate transport via proton symport, reversible, encoded by k141_1584_88.
- 4-Aminobutanoate [cytosol] + L-Glutamate [extracellular space] <-> 4-Aminobutanoate [extracellular space] + L-Glutamate [cytosol]. 4-aminobutyrate/glutamate antiport, encoded by k141_170_2.

Glucan Metabolism
- Beta-1,3/1,4-glucan (Barley, n=4, Glc beta1->3,4 Glc) + 3 H2O -> 4 D-Glucose in the cytosol. Glucan hydrolysis by beta-1,4- and beta-1,3 glucosidase, encoded by k141_87_7.
- Beta-1,3/1,4-glucan (Barley, n=6, Glc beta1->3,4 Glc) + 5 H2O -> 6 D-Glucose in the cytosol. Glucan hydrolysis by beta-1,4- and beta-1,3 glucosidase, encoded by k141_87_7.

Calvin cycle/Pentose phosphate pathway
- (R)-S-Lactoylglutathione <-> Reduced glutathione + Methylglyoxal in the cytosol. Glyoxalase I; Ni-dependent (EC 4.4.1.5), encoded by k141_335_36.

Hydrogen production
- H+ + NADPH <-> Hydrogen + NADP+ in the cytosol. Bidirectional [NiFe] Hydrogenase (EC 1.12.1.3, 1.12.1.5), encoded by k141_1184_34 and k141_135_7.

Phenylacetyl-CoA pathway
- (3S)-3-Hydroxyadipyl-CoA -> Hydrogen + 3-Oxoadipyl-CoA in the cytosol. 3-hydroxyadipyl-CoA dehydrogenase, encoded by k141_160_5.

Teichoic acid biosynthesis
- All trans Hexaprenyl diphosphate + Isopentenyl diphosphate -> All-trans-Heptaprenyl diphosphate + Diphosphate in the cytosol. Trans-hexaprenyltranstransferase (EC 2.5.1.-), encoded by k141_882_35.

Citrate cycle (TCA cycle)
- Isocitrate + NAD+ <-> 2-Oxoglutarate + CO2 + NADH in the cytosol. Isocitrate dehydrogenase (NAD) (EC 1.1.1.286, 1.1.1.41), encoded by k141_1128_5.

Fatty acid elongation
- Acetyl-CoA + 20 H+ + 7 Malonyl CoA + 14 NADPH -> 7 CO2 + 8 CoA + 6 H2O + Hexadecanoate (n-C16:0) + 14 NADP+ in the cytosol. B-ketoacyl synthetase (palmitate, n-C16:0) (EC 2.3.1.41, 2.3.1.85), encoded by k141_577_13 or (k141_1128_50 and k141_1128_54) or (k141_1128_50 and k141_1128_52 and k141_1128_53 and k141_97_26) or (k141_1128_50 and k141_1128_52 and k141_1128_53 and k141_1128_54 and k141_1713_45 and k141_386_2).

Laminarine Metabolism
- H2O + Laminaribiose -> 2 D-Glucose in the cytosol. Laminaribiase, encoded by k141_87_7.

Mannan Metabolism
- H2O + Mannotriose (beta-1,4) -> D-Mannose + Mannobiose (beta-1,4) in the cytosol. Mannase, no gene assigned.
- H2O + Mannobiose (beta-1,4) -> 2 D-Mannose in the cytosol. Mannase, no gene assigned.

Membrane Metabolism
- ATP + (R)-3-Hydroxybutanoate + 2 L-Lysine + 2 NADP+ + 3.5 O2 + Octanoyl-CoA (n-C8:0CoA) + Salicylate + L-Serine -> ADP + Carboxymycobactin T (R=8 carbon, final carbon is carboxyl group) + CO2 + CoA + 5 H2O + 2 H+ + 2 NADPH + Phosphate in the cytosol. MCBTS3, encoded by k141_328_15 and k141_577_11 and k141_577_13 and k141_577_14 and k141_577_18.

Cofactor and Prosthetic Group Biosynthesis, Terpenoid backbone biosynthesis
- 2-C-methyl-D-erythritol 4-phosphate + CTP + H+ -> 4-(cytidine 5'-diphospho)-2-C-methyl-D-erythritol + Diphosphate in the cytosol. 2-C-methyl-D-erythritol 4-phosphate cytidylyltransferase, encoded by k141_1032_2.

1 2 Propanediol Catabolism
- CoA + NAD+ + Propanal -> H+ + NADH + Propanoyl-CoA in the cytosol. Methylmalonate-semialdehyde dehydrogenase (propanol) (EC 1.2.1.87), encoded by k141_645_42 or k141_752_17 or k141_919_10.

Inositol Metabolism
- CoA + Malonate semialdehyde + NAD+ -> Acetyl-CoA + CO2 + NADH in the cytosol. Methylmalonate-semialdehyde dehydrogenase (malonic semialdehyde) (EC 1.2.1.18, 1.2.1.27), encoded by k141_645_42 or k141_752_17.

Mannitol Metabolism
- D-Mannitol + NAD+ -> D-Fructose + H+ + NADH in the cytosol. Mannitol dehydrogenase (fructose) (EC 1.1.1.11, 1.1.1.67), encoded by k141_563_54.
- D-Mannitol + NAD+ <-> H+ + D-Mannose + NADH in the cytosol. Mannitol dehydrogenase (EC 1.1.1.255), encoded by k141_563_54.

Cofactor biosynthesis: Folate biosynthesis
- 2 H+ + 5,10-Methylenetetrahydrofolate + NADPH -> 5-Methyltetrahydrofolate + NADP+ in the cytosol. 5, 10 methylenetetrahydrofolate reductase NADPH (EC 1.5.1.20), encoded by k141_531_11.

Nitrite metabolism
- Reduced ferredoxin + 2 H+ + Nitrate -> Oxidized ferredoxin + H2O + Nitrite in the cytosol. NAR_syn_2, encoded by k141_1116_1.
- Nitrate + Reduced thioredoxin -> H2O + Nitrite + Oxidized thioredoxin in the cytosol. NTRARz, encoded by k141_1660_2.

Other
- H+ + Ammonia <-> Ammonium in the cytosol. Ammomnium proton dissociation, spontaneous (no gene).

NO3 transport
- Nitrate [extracellular space] <-> Nitrate [cytosol]. Nitrate transport, extracellular, encoded by k141_1305_16 or k141_727_42.

Biomass and maintenance functions
- ATP + H2O -> ADP + H+ + Phosphate in the cytosol. Nucleoside-triphosphatase (ATP) (EC 3.6.1.15, 3.6.1.3, 3.6.1.5, 3.6.1.8, 3.6.3.1, 3.6.3.10, 3.6.3.11, 3.6.3.12, 3.6.3.14, 3.6.3.15, 3.6.3.16, 3.6.3.17, 3.6.3.18, 3.6.3.19, 3.6.3.2, 3.6.3.20, 3.6.3.21, 3.6.3.22, 3.6.3.23, 3.6.3.24, 3.6.3.25, 3.6.3.26, 3.6.3.27, 3.6.3.28, 3.6.3.29, 3.6.3.3, 3.6.3.30, 3.6.3.31, 3.6.3.32, 3.6.3.33, 3.6.3.34, 3.6.3.35, 3.6.3.36, 3.6.3.37, 3.6.3.38, 3.6.3.39, 3.6.3.4, 3.6.3.40, 3.6.3.41, 3.6.3.42, 3.6.3.43, 3.6.3.44, 3.6.3.46, 3.6.3.47, 3.6.3.48, 3.6.3.49, 3.6.3.5, 3.6.3.50, 3.6.3.51, 3.6.3.52, 3.6.3.53, 3.6.3.54, 3.6.3.6, 3.6.3.7, 3.6.3.8, 3.6.3.9, 3.6.4.1, 3.6.4.10, 3.6.4.11, 3.6.4.12, 3.6.4.13, 3.6.4.2, 3.6.4.3, 3.6.4.4, 3.6.4.5, 3.6.4.6, 3.6.4.7, 3.6.4.8, 3.6.4.9), encoded by k141_1715_101 or k141_184_40.
- ATP + H2O -> ADP + H+ + Phosphate in the cytosol. ATP maintenance requirement (EC 3.6.1.15, 3.6.1.3, 3.6.1.5), no gene assigned.

ORN transport
- ATP [cytosol] + H2O [cytosol] + Ornithine [extracellular space] -> ADP [cytosol] + H+ [cytosol] + Ornithine [cytosol] + Phosphate [cytosol]. Ornithine transport via ABC system (EC 3.6.3.21), encoded by k141_632_2.

Porphyrin and chlorophyll metabolism
- Dihydrosirohydrochlorin + NADP+ -> H+ + NADPH + Sirohydrochlorin in the cytosol. PC2DHG, encoded by k141_138_44.

Gluconeogenesis
- H+ + Lipoamide + Pyruvate -> S-Acetyldihydrolipoamide + CO2 in the cytosol. Pyruvate dehydrogenase (lipoamide) (EC 1.2.4.1), encoded by k141_917_24 or (k141_343_4 and k141_917_24) or (k141_1526_3 and k141_343_4 and k141_917_24).
- S-Acetyldihydrolipoamide + CoA <-> Acetyl-CoA + Dihydrolipoamide in the cytosol. Pyruvate dehydrogenase (dihydrolipoamide) reversible (EC 2.3.1.12, 2.3.1.168), encoded by k141_343_4 or k141_917_23.

Pyruvate metabolism/TCA Reactions
- Bicarbonate + Phosphoenolpyruvate -> Oxaloacetate + Phosphate in the cytosol. Phosphoenolpyruvate carboxylase, encoded by k141_100_61.

Glyoxylate Biosynthesis
- L 1 Pyrroline 3 hydroxy 5 carboxylate + H2O + H+ <-> L 4 Hydroxyglutamate semialdehyde in the cytosol. PHCHGS, no gene assigned.

Aromatic Compounds Degradation, Homogentisate pathway
- O2 + L-Phenylalanine + Tetrahydromonapterin -> Dihydromonapterin + H2O + L-Tyrosine in the cytosol. L Phenylalanine tetrahydrobiopterinoxygen oxidoreductase  Tetrahydromonapterin, no gene assigned.

Phosphonate and phosphate metabolism
- H2O + NAD+ + Phosphonate <-> 3 H+ + NADH + Phosphate in the cytosol. PHNO, encoded by k141_184_101 or k141_184_102.

CoA Biosynthesis
- D-4'-Phosphopantothenate + ATP + L-Cysteine -> N-((R)-4-Phosphopantothenoyl)-L-cysteine + AMP + H+ + Diphosphate in the cytosol. 4'-Phosphopantothenate:L-cysteine ligase (EC 6.3.2.5), encoded by k141_1292_27.

Translation
- Alpha-D-Ribose 5-phosphate + Uracil -> H2O + Pseudouridine 5 phosphate in the cytosol. Pseudouridylate synthase, encoded by k141_1606_2 or k141_322_2.

Vitamin B6 metabolism
- H+ + NADPH + Pyridoxal -> NADP+ + Pyridoxine in the cytosol. Pyridoxine:NADP+ 4-oxidoreductase (EC 1.1.1.65), encoded by k141_697_58 or k141_784_28.

siderophore biosynthesis
- Isochorismate -> Pyruvate + Salicylate in the cytosol. Salicylate synthase (EC 4.2.99.21), encoded by k141_577_6.

superoxide radicals degradation
- 2 H+ + 2 Superoxide anion -> Hydrogen peroxide + O2 in the periplasm. Superoxide dismutase (EC 1.15.1.1), encoded by k141_335_41.

FUM transport
- Fumarate [extracellular space] + Succinate [cytosol] <-> Fumarate [cytosol] + Succinate [extracellular space]. Succinate:fumarate antiporter, encoded by k141_184_63.

Sulfur Cysteine and methionine metabolism
- 6 Reduced ferredoxin + 8 H+ + Sulfite -> 6 Oxidized ferredoxin + 3 H2O + Hydrogen sulfide in the cytosol. Ferredoxin-sulfite reductase (EC 1.8.7.1), encoded by k141_325_16.

Aminosugar metabolism
- H2O + UDP-N-acetyl-D-glucosamine <-> N-Acetyl-D-mannosamine + H+ + UDP in the cytosol. UDP-N-acetyl-D-glucosamine 2-epimerase (Hydrolysis) (EC 3.2.1.183, 5.1.3.14, 5.1.3.7), encoded by k141_125_51 or k141_125_56 or k141_548_21.
- UDP-N-acetyl-D-glucosamine <-> UDP-N-acetyl-D-galactosamine in the cytosol. UDP-N-acetylglucosamine 4-epimerase (EC 5.1.3.2, 5.1.3.7), encoded by k141_125_51 or k141_319_10.

UREA CYCLE
- H2O + 2 H+ + Urea -> CO2 + 2 Ammonium in the cytosol. Urease (EC 3.5.1.5), encoded by k141_200_13.